Galactose metabolism in an organism or community that the file does not name
Subsystem of Brucella_SEED_model (jotech/gapseq), a genome-scale metabolic model of an organism or community that the file does not name. It holds 4 reactions and 15 genes.
The model file names no subsystems; reactions are grouped by the subsystem or pathway that their identifiers have in BiGG, VMH, KEGG or MetaCyc, so a group may be only a fragment of its pathway.

- D-Galactonate => H2O + 2-Dehydro-3-deoxy-D-galactonate in the cytosol_0. D-Galactonate hydro-lyase (EC 4.2.1.6), encoded by (fig|6666666.289771.peg.2967 or fig|6666666.289771.peg.2103 or fig|6666666.289771.peg.2959) or (fig|6666666.289771.peg.2959 or fig|6666666.289771.peg.2103 or fig|6666666.289771.peg.2967).
- ATP + 2-Dehydro-3-deoxy-D-galactonate <=> ADP + H+ + 2-Dehydro-3-deoxy-D-galactonate 6-phosphate in the cytosol_0. ATP:2-dehydro-3-deoxy-galactonokinase (EC 2.7.1.178, 2.7.1.58), encoded by fig|6666666.289771.peg.2970 or fig|6666666.289771.peg.2102.
- 2-Dehydro-3-deoxy-D-galactonate 6-phosphate <=> Pyruvate + Glyceraldehyde3-phosphate in the cytosol_0. 2 dehydro 3 deoxy D galactonate 6 phosphate D glyceraldehyde 3 phosphate lyase pyruvate forming (EC 4.1.2.21, 4.1.2.55), encoded by (fig|6666666.289771.peg.2969 or fig|6666666.289771.peg.2101) or fig|6666666.289771.peg.1484.
- UDP-glucose <=> UDP-galactose in the cytosol_0. UDPglucose 4-epimerase (EC 5.1.3.2), encoded by fig|6666666.289771.peg.4485 or fig|6666666.289771.peg.607 or fig|6666666.289771.peg.1444 or fig|6666666.289771.peg.4791 or fig|6666666.289771.peg.4992 or fig|6666666.289771.peg.825 or fig|6666666.289771.peg.4505.